Pathway: Proteasome - Thermococcus sp. P6
KEGG pathway thy03050
Organism: Thermococcus sp. P6 (Prokaryotes > Archaea > Methanobacteriota > Thermococcus)
Projected from a reference pathway through KEGG orthologs, so not all of it need apply to this organism.
Class: Genetic Information Processing > Folding, sorting and degradation

Genes:
  A3L12_03665: proteasome-activating nucleotidase [K03420]
  A3L12_00445: proteasome subunit alpha [K03432; EC 3.4.25.1]
  A3L12_01055: proteasome subunit beta [K03433; EC 3.4.25.1]
  A3L12_03840: proteasome subunit beta [K03433; EC 3.4.25.1]
